data_sd07_AG (SysBioInra/RBApy): Phenylalanine tyrosine and tryptophan biosynthesis
Organism: Synechocystis sp. PCC 6803
27 reactions and 34 genes.

1. 3,4-Dihydroxyphenylethyleneglycol_NAD+ oxidoreductase, EC 1.1.1.1
   H+ + 3,4-Dihydroxymandelaldehyde + NADH ⇌ 3,4-Dihydroxyphenylethyleneglycol + NAD+  (cytosplasm)
   Genes: sll0990

2. aldehyde dehydrogenase (indole-3-acetaldehyde, NAD), EC 1.2.1.3
   NAD+ + H2O + Indole-3-acetaldehyde → 2 H+ + NADH + Indole-3-acetate  (cytosplasm)
   Genes: slr0091

3. amidase, EC 3.5.1.4
   H2O + 2-Phenylacetamide → Ammonium + Phenylacetic acid  (cytosplasm)
   Genes: sll0828

4. amidase, EC 3.5.1.4
   H2O + Indole-3-acetamide → Ammonium + Indole-3-acetate  (cytosplasm)
   Genes: sll0828

5. catalase, EC 1.11.1.6
   2 Hydrogen peroxide → O2 + 2 H2O  (cytosplasm)
   Genes: sll1987

6. 3-deoxy-D-arabino-heptulosonate 7-phosphate synthetase, EC 4.1.2.15
   H2O + D-Erythrose 4-phosphate + Phosphoenolpyruvate → Phosphate + 2-Dehydro-3-deoxy-D-arabino-heptonate 7-phosphate  (cytosplasm)
   Genes: sll0934

7. 3-dehydroquinate synthase, EC 4.2.3.4
   2-Dehydro-3-deoxy-D-arabino-heptonate 7-phosphate → Phosphate + 3-Dehydroquinate  (cytosplasm)
   Genes: slr2130

8. 3-dehydroquinate dehydratase, irreversible, EC 4.2.1.10
   3-Dehydroquinate → H2O + 3-Dehydroshikimate  (cytosplasm)
   Genes: sll1112 or slr0752

9. shikimate dehydrogenase, EC 1.1.1.25
   H+ + NADPH + 3-Dehydroshikimate → NADP+ + Shikimate  (cytosplasm)
   Genes: slr1559

10. shikimate kinase, EC 2.7.1.71
   ATP + Shikimate → ADP + H+ + Shikimate 5-phosphate  (cytosplasm)
   Genes: sll1669

11. 3-phosphoshikimate 1-carboxyvinyltransferase, irreversible, EC 2.5.1.19
   Phosphoenolpyruvate + Shikimate 5-phosphate → Phosphate + 5-O-(1-Carboxyvinyl)-3-phosphoshikimate  (cytosplasm)
   Genes: slr0444

12. chorismate synthase, EC 4.2.3.5
   5-O-(1-Carboxyvinyl)-3-phosphoshikimate → Phosphate + chorismate  (cytosplasm)
   Genes: sll1747

13. anthranilate synthase, EC 4.1.3.27
   L-Glutamine + chorismate → H+ + L-Glutamate + Pyruvate + Anthranilate  (cytosplasm)
   Genes: (slr0738 or slr1979) and slr0055

14. anthranilate phosphoribosyltransferase, EC 2.4.2.18
   5-Phospho-alpha-D-ribose 1-diphosphate + Anthranilate → Diphosphate + N-(5-Phospho-D-ribosyl)anthranilate  (cytosplasm)
   Genes: slr1867

15. phosphoribosylanthranilate isomerase (irreversible), EC 5.3.1.24
   N-(5-Phospho-D-ribosyl)anthranilate → 1-(2-Carboxyphenylamino)-1-deoxy-D-ribulose 5-phosphate  (cytosplasm)
   Genes: sll0356

16. indole-3-glycerol-phosphate synthase, EC 4.1.1.48
   H+ + 1-(2-Carboxyphenylamino)-1-deoxy-D-ribulose 5-phosphate → CO2 + H2O + C'-(3-Indolyl)-glycerol 3-phosphate  (cytosplasm)
   Genes: slr0546

17. tryptophan synthase (indoleglycerol phosphate), EC 4.2.1.20
   L-Serine + C'-(3-Indolyl)-glycerol 3-phosphate → H2O + Glyceraldehyde 3-phosphate + L-Tryptophan  (cytosplasm)
   Genes: slr0966 and slr0543

18. Tryptophanyl-tRNA synthetase, EC 6.1.1.2
   ATP + L-Tryptophan + tRNA(Trp) → Diphosphate + AMP + L-Tryptophanyl-tRNA(Trp)  (cytosplasm)
   Genes: slr1884

19. phenylalanine transaminase, EC 2.6.1.58
   2-Oxoglutarate + L-Phenylalanine ⇌ L-Glutamate + Phenylpyruvate  (cytosplasm)
   Genes: (sll0402) or (sll0480) or (slr0036) or (sll1713) or (sll1958)

20. tyrosine transaminase, EC 2.6.1.5
   2-Oxoglutarate + L-Tyrosine ⇌ 3-(4-Hydroxyphenyl)pyruvate + L-Glutamate  (cytosplasm)
   Genes: (sll0402) or (sll0480) or (slr0036) or (sll1713) or (sll1958)

21. 4-Hydroxyphenylpyruvate_oxygen oxidoreductase, EC 1.13.11.27
   3-(4-Hydroxyphenyl)pyruvate + O2 → CO2 + Homogentisate  (cytosplasm)
   Genes: slr0090

22. Phenylpyruvate_oxygen oxidoreductase (hydroxylating,decarboxylating), EC 1.13.11.27
   O2 + Phenylpyruvate → CO2 + 2-Hydroxyphenylacetate  (cytosplasm)
   Genes: slr0090

23. chorismate mutase, EC 5.4.99.5
   chorismate → Prephenate  (cytosplasm)
   Genes: sll0109

24. prephenate dehydrogenase, EC 1.3.1.12
   NAD+ + Prephenate → NADH + 3-(4-Hydroxyphenyl)pyruvate + CO2  (cytosplasm)
   Genes: slr2081

25. prephenate dehydratase, EC 4.2.1.51
   H+ + Prephenate → CO2 + H2O + Phenylpyruvate  (cytosplasm)
   Genes: sll1662

26. Phenylalanyl-tRNA synthetase, EC 6.1.1.20
   ATP + L-Phenylalanine + tRNA(Phe) ⇌ Diphosphate + AMP + L-Phenylalanyl-tRNA(Phe)  (cytosplasm)
   Genes: sll0454 and sll1553

27. tyrosyl-tRNA synthetase, EC 6.1.1.1
   ATP + L-Tyrosine + tRNA(Tyr) → Diphosphate + AMP + L-Tyrosyl-tRNA(Tyr)  (cytosplasm)
   Genes: (slr1031) or (ssr1720)

Genes: sll0990, slr0090, slr0091, sll0828, slr1867, slr0738, slr1979, slr0055, sll1987, sll0109, sll1747, sll0934, slr2130, sll1112, slr0752, slr0546, sll0402, sll0480, slr0036, sll1713, sll1958, sll0454, sll1553, slr2081, sll1662, sll0356, slr0444, slr1559, sll1669, slr0966, slr0543, slr1884, slr1031, ssr1720